Pathway: DNA replication - Mycobacterium tuberculosis variant microti
KEGG pathway mmic03030
Organism: Mycobacterium tuberculosis variant microti (Prokaryotes > Bacteria > Actinomycetota > Mycobacterium)
Projected from a reference pathway through KEGG orthologs, so not all of it need apply to this organism.
Class: Genetic Information Processing > Replication and repair

[Genes]
* RN08_2430: hypothetical protein [K02342; EC 2.7.7.7]
* RN08_4093: DNA polymerase III subunit epsilon [K02342; EC 2.7.7.7]
* RN08_1735: DNA polymerase III subunit alpha [K02337; EC 2.7.7.7]
* RN08_4104: DNA polymerase III subunit gamma/tau [K02343; EC 2.7.7.7]
* RN08_4017: DNA polymerase [K02341; EC 2.7.7.7]
* RN08_2675: hypothetical protein [K02340; EC 2.7.7.7]
* RN08_0002: DNA polymerase III subunit beta [K02338; EC 2.7.7.7]
* RN08_0067: replicative DNA helicase [K02314; EC 5.6.2.3]
* RN08_2598: DNA primase [K02316; EC 2.7.7.101]
* RN08_0063: single-strand DNA-binding protein [K03111]
* RN08_2746: hypothetical protein [K03111]
* RN08_2474: multifunctional RNASE H/alpha-ribazole phosphatase/acid phosphatase [K22316; EC 3.1.26.4, 3.1.3.73]
* RN08_3197: ribonuclease HII [K03470; EC 3.1.26.4]
* RN08_1802: DNA polymerase I [K02335; EC 2.7.7.7]
* RN08_3327: DNA ligase [K01972; EC 6.5.1.2]
